One subsystem of tarmodelcandida only guolv (hongzhonglu/AlphaGEM), a genome-scale metabolic model of an organism or community that the file does not name: 5 reactions.

- propionyl-CoA [compartment p] <-> propionyl-CoA [mitochondrion]. propionyl-CoA transport, mitochondrial, no gene assigned. added for FA ester pathways (PR #190)
- butanoyl-CoA [compartment p] <-> butanoyl-CoA [mitochondrion]. butyryl-CoA transport, mitochondrial, no gene assigned. added for FA ester pathways (PR #190)
- hexanoyl-CoA [compartment p] <-> hexanoyl-CoA [mitochondrion]. hexanoyl-CoA transport, mitochondrial, no gene assigned. added for FA ester pathways (PR #190)
- octanoyl-CoA [compartment p] <-> octanoyl-CoA [mitochondrion]. octanoyl-CoA transport, mitochondrial, no gene assigned. added for FA ester pathways (PR #190)
- decanoyl-CoA [compartment p] <-> decanoyl-CoA [mitochondrion]. decanoyl-CoA transport, mitochondrial, no gene assigned. added for FA ester pathways (PR #190)

Subsystem: Transport [p, m]